Limonene and pinene degradation in Pseudomonas stutzeri (strain DSM 4166 / CMT.9.A)
Subsystem of Path2Models BMID000000142456, a genome-scale metabolic model of Pseudomonas stutzeri (strain DSM 4166 / CMT.9.A). It holds 3 reactions and 7 genes.
The model assigns no subsystems; reactions are grouped by the KEGG pathway of their KEGG reaction, so a group may be only a fragment of its pathway. Arrows are two-way because the pipeline did not curate directions.

reaction | equation | compartment | EC | gene rule | PMID
Aldehyde:NAD+ oxidoreductase | H2O + perillyl aldehyde + NAD(+) ⇌ 2 H(+) + NADH(2-) + perillate | intracellular | 1.2.1.3 | PSTAA_2103 or PSTAA_3772 or PSTAA_3997 | -
trans-2-Methyl-5-isopropylhexa-2,5-dienoyl-CoA hydro-lyase | 3-Hydroxy-2,6-dimethyl-5-methylene-heptanoyl-CoA ⇌ trans-2-Methyl-5-isopropylhexa-2,5-dienoyl-CoA + H2O | intracellular | 4.2.1.17 | PSTAA_1676 or PSTAA_1740 or PSTAA_1948 or PSTAA_2276 | -
cis-2-Methyl-5-isopropylhexa-2,5-dienoyl-CoA hydro-lyase | 3-Hydroxy-2,6-dimethyl-5-methylene-heptanoyl-CoA ⇌ cis-2-Methyl-5-isopropylhexa-2,5-dienoyl-CoA + H2O | intracellular | 4.2.1.17 | PSTAA_1676 or PSTAA_1740 or PSTAA_1948 or PSTAA_2276 | -